AAA041L13 (celawson87/reverseEcology): Amino sugar and nucleotide sugar metabolism
Organism: an organism or community that the file does not name
6 reactions and 4 genes.
The model file names no subsystems; reactions are grouped by the subsystem or pathway that their identifiers have in BiGG, VMH, KEGG or MetaCyc, so a group may be only a fragment of its pathway.

1. Acetyl-CoA:D-glucosamine-1-phosphate N-acetyltransferase (rxn03638_c), EC 2.3.1.157
   Acetyl-CoA + D-Glucosamine1-phosphate → CoA + H+ + N-Acetyl-D-glucosamine1-phosphate  (cytosol)
   Genes: AAA041L13_CDS_1944 and AAA041L13_CDS_1944

2. UTP:N-acetyl-alpha-D-glucosamine-1-phosphate uridylyltransferase (rxn00293_c), EC 2.7.7.23
   UTP + N-Acetyl-D-glucosamine1-phosphate ⇌ PPi + UDP-N-acetylglucosamine  (cytosol)
   Genes: AAA041L13_CDS_1944 and AAA041L13_CDS_1944

3. UDP-N-acetyl-D-glucosamine 4-epimerase (rxn00295_c), EC 5.1.3.2, 5.1.3.7
   UDP-N-acetylglucosamine ⇌ UDP-N-acetyl-D-galactosamine  (cytosol)
   Genes: AAA041L13_CDS_1683

4. UDP-N-acetyl-D-glucosamine 2-epimerase (rxn00292_c), EC 3.2.1.183, 5.1.3.14
   H2O + UDP-N-acetylglucosamine → UDP + N-Acetyl-D-mannosamine  (cytosol)
   Genes: AAA041L13_CDS_2542

5. UDP-N-acetyl-D-glucosamine 2-epimerase (rxn00297_c), EC 5.1.3.14
   UDP-N-acetylglucosamine ⇌ UDP-N-acetyl-D-mannosamine  (cytosol)
   Genes: AAA041L13_CDS_2542

6. CDPglucose 4,6-hydro-lyase (rxn01750_c), EC 4.2.1.45
   CDP-glucose → H2O + CDP-4-dehydro-6-deoxy-D-glucose  (cytosol)
   Genes: AAA041L13_CDS_1976

Genes: AAA041L13_CDS_1944, AAA041L13_CDS_1683, AAA041L13_CDS_2542, AAA041L13_CDS_1976